Glycerophospholipid metabolism in Saccharomyces cerevisiae S288C (part 3 of 5)
Subsystem of The Consensus Genome-Scale Metabolic Model of Yeast (hongzhonglu/Unified_Yeast_GEMs_Database), a genome-scale metabolic model of Saccharomyces cerevisiae S288C. It holds 573 reactions and 38 genes.

- monolysocardiolipin (1-16:1, 2-18:1, 4-16:1) + phosphatidylcholine (1-18:1, 2-16:1) ⇌ cardiolipin (1-16:1, 2-18:1, 3-16:1, 4-16:1) + 1-acylglycerophosphocholine (18:1) in the mitochondrial membrane. MLCL (1-16:1, 2-18:1, 4-16:1):PC (1-18:1, 2-16:1) acyltransferase, mitochondrial membrane (EC 2.3.1.23), encoded by TAZ1 [YPR140W].
- monolysocardiolipin (2-18:1, 3-16:0, 4-16:1) + phosphatidylcholine (1-18:1, 2-16:1) ⇌ cardiolipin (1-16:1, 2-18:1, 3-16:0, 4-16:1) + 1-acylglycerophosphocholine (18:1) in the mitochondrial membrane. MLCL (2-18:1, 3-16:0, 4-16:1):PC (1-18:1, 2-16:1) acyltransferase, mitochondrial membrane (EC 2.3.1.23), encoded by TAZ1 [YPR140W].
- monolysocardiolipin (2-18:1, 3-16:0, 4-16:1) + phosphatidylcholine (1-16:0, 2-16:1) ⇌ cardiolipin (1-16:1, 2-18:1, 3-16:0, 4-16:1) + 1-acylglycerophosphocholine (16:0) in the mitochondrial membrane. MLCL (2-18:1, 3-16:0, 4-16:1):PC (1-16:0, 2-16:1) acyltransferase, mitochondrial membrane (EC 2.3.1.23), encoded by TAZ1 [YPR140W].
- monolysocardiolipin (2-18:1, 3-16:0, 4-16:1) + phosphatidylcholine (1-18:0, 2-16:1) ⇌ cardiolipin (1-16:1, 2-18:1, 3-16:0, 4-16:1) + 1-acylglycerophosphocholine (18:0) in the mitochondrial membrane. MLCL (2-18:1, 3-16:0, 4-16:1):PC (1-18:0, 2-16:1) acyltransferase, mitochondrial membrane (EC 2.3.1.23), encoded by TAZ1 [YPR140W].
- monolysocardiolipin (2-18:1, 3-16:0, 4-16:1) + phosphatidylcholine (1-18:0, 2-18:1) ⇌ 1-acylglycerophosphocholine (18:0) + cardiolipin (1-18:1, 2-18:1, 3-16:0, 4-16:1) in the mitochondrial membrane. MLCL (2-18:1, 3-16:0, 4-16:1):PC (1-18:0, 2-18:1) acyltransferase, mitochondrial membrane (EC 2.3.1.23), encoded by TAZ1 [YPR140W].
- monolysocardiolipin (2-18:1, 3-16:1, 4-16:1) + phosphatidylcholine (1-18:0, 2-18:1) ⇌ 1-acylglycerophosphocholine (18:0) + cardiolipin (1-18:1, 2-18:1, 3-16:1, 4-16:1) in the mitochondrial membrane. MLCL (2-18:1, 3-16:1, 4-16:1):PC (1-18:0, 2-18:1) acyltransferase, mitochondrial membrane (EC 2.3.1.23), encoded by TAZ1 [YPR140W].
- monolysocardiolipin (2-18:1, 3-18:0, 4-16:1) + phosphatidylcholine (1-18:0, 2-16:1) ⇌ cardiolipin (1-16:1, 2-18:1, 3-18:0, 4-16:1) + 1-acylglycerophosphocholine (18:0) in the mitochondrial membrane. MLCL (2-18:1, 3-18:0, 4-16:1):PC (1-18:0, 2-16:1) acyltransferase, mitochondrial membrane (EC 2.3.1.23), encoded by TAZ1 [YPR140W].
- H2O + cardiolipin (1-16:1, 2-18:1, 3-18:0, 4-16:1) → H+ + stearate + monolysocardiolipin (1-16:1, 2-18:1, 4-16:1) in the mitochondrial membrane. CL (1-16:1, 2-18:1, 3-18:0, 4-16:1) phospholipase (3-position), mitochondrial membrane (EC 3.5.1.-), encoded by CLD1 [YGR110W].
- monolysocardiolipin (1-16:1, 2-18:1, 4-16:1) + phosphatidylcholine (1-16:0, 2-18:1) ⇌ cardiolipin (1-16:1, 2-18:1, 3-18:1, 4-16:1) + 1-acylglycerophosphocholine (16:0) in the mitochondrial membrane. MLCL (1-16:1, 2-18:1, 4-16:1):PC (1-16:0, 2-18:1) acyltransferase, mitochondrial membrane (EC 2.3.1.23), encoded by TAZ1 [YPR140W].
- monolysocardiolipin (2-18:1, 3-18:1, 4-16:1) + phosphatidylcholine (1-16:0, 2-16:1) ⇌ cardiolipin (1-16:1, 2-18:1, 3-18:1, 4-16:1) + 1-acylglycerophosphocholine (16:0) in the mitochondrial membrane. MLCL (2-18:1, 3-18:1, 4-16:1):PC (1-16:0, 2-16:1) acyltransferase, mitochondrial membrane (EC 2.3.1.23), encoded by TAZ1 [YPR140W].
- monolysocardiolipin (2-18:1, 3-18:1, 4-16:1) + phosphatidylcholine (1-16:1, 2-16:1) ⇌ cardiolipin (1-16:1, 2-18:1, 3-18:1, 4-16:1) + 1-acylglycerophosphocholine (16:1) in the mitochondrial membrane. MLCL (2-18:1, 3-18:1, 4-16:1):PC (1-16:1, 2-16:1) acyltransferase, mitochondrial membrane (EC 2.3.1.23), encoded by TAZ1 [YPR140W].
- monolysocardiolipin (2-18:1, 3-18:1, 4-16:1) + phosphatidylcholine (1-18:0, 2-16:1) ⇌ cardiolipin (1-16:1, 2-18:1, 3-18:1, 4-16:1) + 1-acylglycerophosphocholine (18:0) in the mitochondrial membrane. MLCL (2-18:1, 3-18:1, 4-16:1):PC (1-18:0, 2-16:1) acyltransferase, mitochondrial membrane (EC 2.3.1.23), encoded by TAZ1 [YPR140W].
- monolysocardiolipin (2-18:1, 3-18:1, 4-16:1) + phosphatidylcholine (1-18:1, 2-16:1) ⇌ cardiolipin (1-16:1, 2-18:1, 3-18:1, 4-16:1) + 1-acylglycerophosphocholine (18:1) in the mitochondrial membrane. MLCL (2-18:1, 3-18:1, 4-16:1):PC (1-18:1, 2-16:1) acyltransferase, mitochondrial membrane (EC 2.3.1.23), encoded by TAZ1 [YPR140W].
- monolysocardiolipin (1-16:1, 2-18:1, 4-16:1) + phosphatidylcholine (1-16:1, 2-18:1) ⇌ cardiolipin (1-16:1, 2-18:1, 3-18:1, 4-16:1) + 1-acylglycerophosphocholine (16:1) in the mitochondrial membrane. MLCL (1-16:1, 2-18:1, 4-16:1):PC (1-16:1, 2-18:1) acyltransferase, mitochondrial membrane (EC 2.3.1.23), encoded by TAZ1 [YPR140W].
- monolysocardiolipin (1-16:1, 2-18:1, 4-16:1) + phosphatidylcholine (1-18:0, 2-18:1) ⇌ cardiolipin (1-16:1, 2-18:1, 3-18:1, 4-16:1) + 1-acylglycerophosphocholine (18:0) in the mitochondrial membrane. MLCL (1-16:1, 2-18:1, 4-16:1):PC (1-18:0, 2-18:1) acyltransferase, mitochondrial membrane (EC 2.3.1.23), encoded by TAZ1 [YPR140W].
- monolysocardiolipin (1-16:1, 2-18:1, 4-16:1) + phosphatidylcholine (1-18:1, 2-18:1) ⇌ cardiolipin (1-16:1, 2-18:1, 3-18:1, 4-16:1) + 1-acylglycerophosphocholine (18:1) in the mitochondrial membrane. MLCL (1-16:1, 2-18:1, 4-16:1):PC (1-18:1, 2-18:1) acyltransferase, mitochondrial membrane (EC 2.3.1.23), encoded by TAZ1 [YPR140W].
- monolysocardiolipin (2-18:1, 3-16:0, 4-16:1) + phosphatidylcholine (1-18:1, 2-18:1) ⇌ 1-acylglycerophosphocholine (18:1) + cardiolipin (1-18:1, 2-18:1, 3-16:0, 4-16:1) in the mitochondrial membrane. MLCL (2-18:1, 3-16:0, 4-16:1):PC (1-18:1, 2-18:1) acyltransferase, mitochondrial membrane (EC 2.3.1.23), encoded by TAZ1 [YPR140W].
- monolysocardiolipin (2-18:1, 3-16:1, 4-16:1) + phosphatidylcholine (1-18:1, 2-18:1) ⇌ 1-acylglycerophosphocholine (18:1) + cardiolipin (1-18:1, 2-18:1, 3-16:1, 4-16:1) in the mitochondrial membrane. MLCL (2-18:1, 3-16:1, 4-16:1):PC (1-18:1, 2-18:1) acyltransferase, mitochondrial membrane (EC 2.3.1.23), encoded by TAZ1 [YPR140W].
- monolysocardiolipin (2-18:1, 3-18:0, 4-16:1) + phosphatidylcholine (1-18:1, 2-16:1) ⇌ cardiolipin (1-16:1, 2-18:1, 3-18:0, 4-16:1) + 1-acylglycerophosphocholine (18:1) in the mitochondrial membrane. MLCL (2-18:1, 3-18:0, 4-16:1):PC (1-18:1, 2-16:1) acyltransferase, mitochondrial membrane (EC 2.3.1.23), encoded by TAZ1 [YPR140W].
- monolysocardiolipin (2-18:1, 3-18:0, 4-16:1) + phosphatidylcholine (1-16:0, 2-16:1) ⇌ cardiolipin (1-16:1, 2-18:1, 3-18:0, 4-16:1) + 1-acylglycerophosphocholine (16:0) in the mitochondrial membrane. MLCL (2-18:1, 3-18:0, 4-16:1):PC (1-16:0, 2-16:1) acyltransferase, mitochondrial membrane (EC 2.3.1.23), encoded by TAZ1 [YPR140W].
- monolysocardiolipin (2-18:1, 3-18:0, 4-16:1) + phosphatidylcholine (1-16:1, 2-16:1) ⇌ cardiolipin (1-16:1, 2-18:1, 3-18:0, 4-16:1) + 1-acylglycerophosphocholine (16:1) in the mitochondrial membrane. MLCL (2-18:1, 3-18:0, 4-16:1):PC (1-16:1, 2-16:1) acyltransferase, mitochondrial membrane (EC 2.3.1.23), encoded by TAZ1 [YPR140W].
- monolysocardiolipin (2-18:1, 3-16:0, 4-16:1) + phosphatidylcholine (1-16:1, 2-18:1) ⇌ 1-acylglycerophosphocholine (16:1) + cardiolipin (1-18:1, 2-18:1, 3-16:0, 4-16:1) in the mitochondrial membrane. MLCL (2-18:1, 3-16:0, 4-16:1):PC (1-16:1, 2-18:1) acyltransferase, mitochondrial membrane (EC 2.3.1.23), encoded by TAZ1 [YPR140W].
- monolysocardiolipin (2-18:1, 3-16:1, 4-16:1) + phosphatidylcholine (1-16:1, 2-18:1) ⇌ 1-acylglycerophosphocholine (16:1) + cardiolipin (1-18:1, 2-18:1, 3-16:1, 4-16:1) in the mitochondrial membrane. MLCL (2-18:1, 3-16:1, 4-16:1):PC (1-16:1, 2-18:1) acyltransferase, mitochondrial membrane (EC 2.3.1.23), encoded by TAZ1 [YPR140W].
- monolysocardiolipin (2-18:1, 3-18:0, 4-16:1) + phosphatidylcholine (1-16:1, 2-18:1) ⇌ 1-acylglycerophosphocholine (16:1) + cardiolipin (1-18:1, 2-18:1, 3-18:0, 4-16:1) in the mitochondrial membrane. MLCL (2-18:1, 3-18:0, 4-16:1):PC (1-16:1, 2-18:1) acyltransferase, mitochondrial membrane (EC 2.3.1.23), encoded by TAZ1 [YPR140W].
- monolysocardiolipin (2-18:1, 3-18:1, 4-16:1) + phosphatidylcholine (1-16:1, 2-18:1) ⇌ 1-acylglycerophosphocholine (16:1) + cardiolipin (1-18:1, 2-18:1, 3-18:1, 4-16:1) in the mitochondrial membrane. MLCL (2-18:1, 3-18:1, 4-16:1):PC (1-16:1, 2-18:1) acyltransferase, mitochondrial membrane (EC 2.3.1.23), encoded by TAZ1 [YPR140W].
- monolysocardiolipin (2-18:1, 3-16:0, 4-18:1) + phosphatidylcholine (1-16:1, 2-16:1) ⇌ cardiolipin (1-16:1, 2-18:1, 3-16:0, 4-18:1) + 1-acylglycerophosphocholine (16:1) in the mitochondrial membrane. MLCL (2-18:1, 3-16:0, 4-18:1):PC (1-16:1, 2-16:1) acyltransferase, mitochondrial membrane (EC 2.3.1.23), encoded by TAZ1 [YPR140W].
- H2O + cardiolipin (1-16:1, 2-18:1, 3-16:0, 4-18:1) → H+ + palmitate + monolysocardiolipin (1-16:1, 2-18:1, 4-18:1) in the mitochondrial membrane. CL (1-16:1, 2-18:1, 3-16:0, 4-18:1) phospholipase (3-position), mitochondrial membrane (EC 3.5.1.-), encoded by CLD1 [YGR110W].
- monolysocardiolipin (1-16:1, 2-18:1, 4-18:1) + phosphatidylcholine (1-16:0, 2-16:1) ⇌ cardiolipin (1-16:1, 2-18:1, 3-16:1, 4-18:1) + 1-acylglycerophosphocholine (16:0) in the mitochondrial membrane. MLCL (1-16:1, 2-18:1, 4-18:1):PC (1-16:0, 2-16:1) acyltransferase, mitochondrial membrane (EC 2.3.1.23), encoded by TAZ1 [YPR140W].
- monolysocardiolipin (2-18:1, 3-16:1, 4-18:1) + phosphatidylcholine (1-16:0, 2-16:1) ⇌ cardiolipin (1-16:1, 2-18:1, 3-16:1, 4-18:1) + 1-acylglycerophosphocholine (16:0) in the mitochondrial membrane. MLCL (2-18:1, 3-16:1, 4-18:1):PC (1-16:0, 2-16:1) acyltransferase, mitochondrial membrane (EC 2.3.1.23), encoded by TAZ1 [YPR140W].
- monolysocardiolipin (2-18:1, 3-16:1, 4-18:1) + phosphatidylcholine (1-16:1, 2-16:1) ⇌ cardiolipin (1-16:1, 2-18:1, 3-16:1, 4-18:1) + 1-acylglycerophosphocholine (16:1) in the mitochondrial membrane. MLCL (2-18:1, 3-16:1, 4-18:1):PC (1-16:1, 2-16:1) acyltransferase, mitochondrial membrane (EC 2.3.1.23), encoded by TAZ1 [YPR140W].
- monolysocardiolipin (2-18:1, 3-16:1, 4-18:1) + phosphatidylcholine (1-18:0, 2-16:1) ⇌ cardiolipin (1-16:1, 2-18:1, 3-16:1, 4-18:1) + 1-acylglycerophosphocholine (18:0) in the mitochondrial membrane. MLCL (2-18:1, 3-16:1, 4-18:1):PC (1-18:0, 2-16:1) acyltransferase, mitochondrial membrane (EC 2.3.1.23), encoded by TAZ1 [YPR140W].
- monolysocardiolipin (2-18:1, 3-16:1, 4-18:1) + phosphatidylcholine (1-18:1, 2-16:1) ⇌ cardiolipin (1-16:1, 2-18:1, 3-16:1, 4-18:1) + 1-acylglycerophosphocholine (18:1) in the mitochondrial membrane. MLCL (2-18:1, 3-16:1, 4-18:1):PC (1-18:1, 2-16:1) acyltransferase, mitochondrial membrane (EC 2.3.1.23), encoded by TAZ1 [YPR140W].
- monolysocardiolipin (1-16:1, 2-18:1, 4-18:1) + phosphatidylcholine (1-16:1, 2-16:1) ⇌ cardiolipin (1-16:1, 2-18:1, 3-16:1, 4-18:1) + 1-acylglycerophosphocholine (16:1) in the mitochondrial membrane. MLCL (1-16:1, 2-18:1, 4-18:1):PC (1-16:1, 2-16:1) acyltransferase, mitochondrial membrane (EC 2.3.1.23), encoded by TAZ1 [YPR140W].
- monolysocardiolipin (1-16:1, 2-18:1, 4-18:1) + phosphatidylcholine (1-18:0, 2-16:1) ⇌ cardiolipin (1-16:1, 2-18:1, 3-16:1, 4-18:1) + 1-acylglycerophosphocholine (18:0) in the mitochondrial membrane. MLCL (1-16:1, 2-18:1, 4-18:1):PC (1-18:0, 2-16:1) acyltransferase, mitochondrial membrane (EC 2.3.1.23), encoded by TAZ1 [YPR140W].
- monolysocardiolipin (1-16:1, 2-18:1, 4-18:1) + phosphatidylcholine (1-18:1, 2-16:1) ⇌ cardiolipin (1-16:1, 2-18:1, 3-16:1, 4-18:1) + 1-acylglycerophosphocholine (18:1) in the mitochondrial membrane. MLCL (1-16:1, 2-18:1, 4-18:1):PC (1-18:1, 2-16:1) acyltransferase, mitochondrial membrane (EC 2.3.1.23), encoded by TAZ1 [YPR140W].
- monolysocardiolipin (2-18:1, 3-18:0, 4-16:1) + phosphatidylcholine (1-18:1, 2-18:1) ⇌ 1-acylglycerophosphocholine (18:1) + cardiolipin (1-18:1, 2-18:1, 3-18:0, 4-16:1) in the mitochondrial membrane. MLCL (2-18:1, 3-18:0, 4-16:1):PC (1-18:1, 2-18:1) acyltransferase, mitochondrial membrane (EC 2.3.1.23), encoded by TAZ1 [YPR140W].
- monolysocardiolipin (2-18:1, 3-18:1, 4-16:1) + phosphatidylcholine (1-18:1, 2-18:1) ⇌ 1-acylglycerophosphocholine (18:1) + cardiolipin (1-18:1, 2-18:1, 3-18:1, 4-16:1) in the mitochondrial membrane. MLCL (2-18:1, 3-18:1, 4-16:1):PC (1-18:1, 2-18:1) acyltransferase, mitochondrial membrane (EC 2.3.1.23), encoded by TAZ1 [YPR140W].
- monolysocardiolipin (2-18:1, 3-16:0, 4-18:1) + phosphatidylcholine (1-18:1, 2-16:1) ⇌ cardiolipin (1-16:1, 2-18:1, 3-16:0, 4-18:1) + 1-acylglycerophosphocholine (18:1) in the mitochondrial membrane. MLCL (2-18:1, 3-16:0, 4-18:1):PC (1-18:1, 2-16:1) acyltransferase, mitochondrial membrane (EC 2.3.1.23), encoded by TAZ1 [YPR140W].
- monolysocardiolipin (2-18:1, 3-16:0, 4-18:1) + phosphatidylcholine (1-16:0, 2-16:1) ⇌ cardiolipin (1-16:1, 2-18:1, 3-16:0, 4-18:1) + 1-acylglycerophosphocholine (16:0) in the mitochondrial membrane. MLCL (2-18:1, 3-16:0, 4-18:1):PC (1-16:0, 2-16:1) acyltransferase, mitochondrial membrane (EC 2.3.1.23), encoded by TAZ1 [YPR140W].
- monolysocardiolipin (2-18:1, 3-16:0, 4-18:1) + phosphatidylcholine (1-18:0, 2-16:1) ⇌ cardiolipin (1-16:1, 2-18:1, 3-16:0, 4-18:1) + 1-acylglycerophosphocholine (18:0) in the mitochondrial membrane. MLCL (2-18:1, 3-16:0, 4-18:1):PC (1-18:0, 2-16:1) acyltransferase, mitochondrial membrane (EC 2.3.1.23), encoded by TAZ1 [YPR140W].
- monolysocardiolipin (2-18:1, 3-18:0, 4-16:1) + phosphatidylcholine (1-18:0, 2-18:1) ⇌ 1-acylglycerophosphocholine (18:0) + cardiolipin (1-18:1, 2-18:1, 3-18:0, 4-16:1) in the mitochondrial membrane. MLCL (2-18:1, 3-18:0, 4-16:1):PC (1-18:0, 2-18:1) acyltransferase, mitochondrial membrane (EC 2.3.1.23), encoded by TAZ1 [YPR140W].
- monolysocardiolipin (2-18:1, 3-18:1, 4-16:1) + phosphatidylcholine (1-18:0, 2-18:1) ⇌ 1-acylglycerophosphocholine (18:0) + cardiolipin (1-18:1, 2-18:1, 3-18:1, 4-16:1) in the mitochondrial membrane. MLCL (2-18:1, 3-18:1, 4-16:1):PC (1-18:0, 2-18:1) acyltransferase, mitochondrial membrane (EC 2.3.1.23), encoded by TAZ1 [YPR140W].
- monolysocardiolipin (2-18:1, 3-16:0, 4-18:1) + phosphatidylcholine (1-18:0, 2-18:1) ⇌ 1-acylglycerophosphocholine (18:0) + cardiolipin (1-18:1, 2-18:1, 3-16:0, 4-18:1) in the mitochondrial membrane. MLCL (2-18:1, 3-16:0, 4-18:1):PC (1-18:0, 2-18:1) acyltransferase, mitochondrial membrane (EC 2.3.1.23), encoded by TAZ1 [YPR140W].
- monolysocardiolipin (2-18:1, 3-16:1, 4-18:1) + phosphatidylcholine (1-18:0, 2-18:1) ⇌ 1-acylglycerophosphocholine (18:0) + cardiolipin (1-18:1, 2-18:1, 3-16:1, 4-18:1) in the mitochondrial membrane. MLCL (2-18:1, 3-16:1, 4-18:1):PC (1-18:0, 2-18:1) acyltransferase, mitochondrial membrane (EC 2.3.1.23), encoded by TAZ1 [YPR140W].
- monolysocardiolipin (1-16:0, 2-16:1, 4-16:1) + phosphatidylcholine (1-18:0, 2-16:1) ⇌ cardiolipin (1-16:0, 2-16:1, 3-16:1, 4-16:1) + 1-acylglycerophosphocholine (18:0) in the mitochondrial membrane. MLCL (1-16:0, 2-16:1, 4-16:1):PC (1-18:0, 2-16:1) acyltransferase, mitochondrial membrane (EC 2.3.1.23), encoded by TAZ1 [YPR140W].
- H2O + cardiolipin (1-16:0, 2-16:1, 3-16:1, 4-16:1) → H+ + palmitate + monolysocardiolipin (2-16:1, 3-16:1, 4-16:1) in the mitochondrial membrane. CL (1-16:0, 2-16:1, 3-16:1, 4-16:1) phospholipase (1-position), mitochondrial membrane (EC 3.5.1.-), encoded by CLD1 [YGR110W].
- monolysocardiolipin (1-16:0, 2-16:1, 4-16:1) + phosphatidylcholine (1-16:0, 2-16:1) ⇌ cardiolipin (1-16:0, 2-16:1, 3-16:1, 4-16:1) + 1-acylglycerophosphocholine (16:0) in the mitochondrial membrane. MLCL (1-16:0, 2-16:1, 4-16:1):PC (1-16:0, 2-16:1) acyltransferase, mitochondrial membrane (EC 2.3.1.23), encoded by TAZ1 [YPR140W].
- monolysocardiolipin (1-16:0, 2-16:1, 4-16:1) + phosphatidylcholine (1-16:1, 2-16:1) ⇌ cardiolipin (1-16:0, 2-16:1, 3-16:1, 4-16:1) + 1-acylglycerophosphocholine (16:1) in the mitochondrial membrane. MLCL (1-16:0, 2-16:1, 4-16:1):PC (1-16:1, 2-16:1) acyltransferase, mitochondrial membrane (EC 2.3.1.23), encoded by TAZ1 [YPR140W].
- monolysocardiolipin (1-16:0, 2-16:1, 4-16:1) + phosphatidylcholine (1-18:1, 2-16:1) ⇌ cardiolipin (1-16:0, 2-16:1, 3-16:1, 4-16:1) + 1-acylglycerophosphocholine (18:1) in the mitochondrial membrane. MLCL (1-16:0, 2-16:1, 4-16:1):PC (1-18:1, 2-16:1) acyltransferase, mitochondrial membrane (EC 2.3.1.23), encoded by TAZ1 [YPR140W].
- monolysocardiolipin (2-18:1, 3-16:0, 4-18:1) + phosphatidylcholine (1-18:1, 2-18:1) ⇌ 1-acylglycerophosphocholine (18:1) + cardiolipin (1-18:1, 2-18:1, 3-16:0, 4-18:1) in the mitochondrial membrane. MLCL (2-18:1, 3-16:0, 4-18:1):PC (1-18:1, 2-18:1) acyltransferase, mitochondrial membrane (EC 2.3.1.23), encoded by TAZ1 [YPR140W].
- monolysocardiolipin (2-18:1, 3-16:1, 4-18:1) + phosphatidylcholine (1-18:1, 2-18:1) ⇌ 1-acylglycerophosphocholine (18:1) + cardiolipin (1-18:1, 2-18:1, 3-16:1, 4-18:1) in the mitochondrial membrane. MLCL (2-18:1, 3-16:1, 4-18:1):PC (1-18:1, 2-18:1) acyltransferase, mitochondrial membrane (EC 2.3.1.23), encoded by TAZ1 [YPR140W].
- monolysocardiolipin (1-16:0, 2-16:1, 4-16:1) + phosphatidylcholine (1-18:1, 2-18:1) ⇌ cardiolipin (1-16:0, 2-16:1, 3-18:1, 4-16:1) + 1-acylglycerophosphocholine (18:1) in the mitochondrial membrane. MLCL (1-16:0, 2-16:1, 4-16:1):PC (1-18:1, 2-18:1) acyltransferase, mitochondrial membrane (EC 2.3.1.23), encoded by TAZ1 [YPR140W].
- H2O + cardiolipin (1-16:0, 2-16:1, 3-18:1, 4-16:1) → H+ + palmitate + monolysocardiolipin (2-16:1, 3-18:1, 4-16:1) in the mitochondrial membrane. CL (1-16:0, 2-16:1, 3-18:1, 4-16:1) phospholipase (1-position), mitochondrial membrane (EC 3.5.1.-), encoded by CLD1 [YGR110W].
- monolysocardiolipin (1-16:0, 2-16:1, 4-16:1) + phosphatidylcholine (1-16:0, 2-18:1) ⇌ cardiolipin (1-16:0, 2-16:1, 3-18:1, 4-16:1) + 1-acylglycerophosphocholine (16:0) in the mitochondrial membrane. MLCL (1-16:0, 2-16:1, 4-16:1):PC (1-16:0, 2-18:1) acyltransferase, mitochondrial membrane (EC 2.3.1.23), encoded by TAZ1 [YPR140W].
- monolysocardiolipin (1-16:0, 2-16:1, 4-16:1) + phosphatidylcholine (1-16:1, 2-18:1) ⇌ cardiolipin (1-16:0, 2-16:1, 3-18:1, 4-16:1) + 1-acylglycerophosphocholine (16:1) in the mitochondrial membrane. MLCL (1-16:0, 2-16:1, 4-16:1):PC (1-16:1, 2-18:1) acyltransferase, mitochondrial membrane (EC 2.3.1.23), encoded by TAZ1 [YPR140W].
- monolysocardiolipin (1-16:0, 2-16:1, 4-16:1) + phosphatidylcholine (1-18:0, 2-18:1) ⇌ cardiolipin (1-16:0, 2-16:1, 3-18:1, 4-16:1) + 1-acylglycerophosphocholine (18:0) in the mitochondrial membrane. MLCL (1-16:0, 2-16:1, 4-16:1):PC (1-18:0, 2-18:1) acyltransferase, mitochondrial membrane (EC 2.3.1.23), encoded by TAZ1 [YPR140W].
- monolysocardiolipin (1-16:0, 2-16:1, 4-18:1) + phosphatidylcholine (1-18:0, 2-16:1) ⇌ cardiolipin (1-16:0, 2-16:1, 3-16:1, 4-18:1) + 1-acylglycerophosphocholine (18:0) in the mitochondrial membrane. MLCL (1-16:0, 2-16:1, 4-18:1):PC (1-18:0, 2-16:1) acyltransferase, mitochondrial membrane (EC 2.3.1.23), encoded by TAZ1 [YPR140W].
- H2O + cardiolipin (1-16:0, 2-16:1, 3-16:1, 4-18:1) → H+ + palmitate + monolysocardiolipin (2-16:1, 3-16:1, 4-18:1) in the mitochondrial membrane. CL (1-16:0, 2-16:1, 3-16:1, 4-18:1) phospholipase (1-position), mitochondrial membrane (EC 3.5.1.-), encoded by CLD1 [YGR110W].
- monolysocardiolipin (1-16:0, 2-16:1, 4-18:1) + phosphatidylcholine (1-16:0, 2-16:1) ⇌ cardiolipin (1-16:0, 2-16:1, 3-16:1, 4-18:1) + 1-acylglycerophosphocholine (16:0) in the mitochondrial membrane. MLCL (1-16:0, 2-16:1, 4-18:1):PC (1-16:0, 2-16:1) acyltransferase, mitochondrial membrane (EC 2.3.1.23), encoded by TAZ1 [YPR140W].
- monolysocardiolipin (1-16:0, 2-16:1, 4-18:1) + phosphatidylcholine (1-16:1, 2-16:1) ⇌ cardiolipin (1-16:0, 2-16:1, 3-16:1, 4-18:1) + 1-acylglycerophosphocholine (16:1) in the mitochondrial membrane. MLCL (1-16:0, 2-16:1, 4-18:1):PC (1-16:1, 2-16:1) acyltransferase, mitochondrial membrane (EC 2.3.1.23), encoded by TAZ1 [YPR140W].
- monolysocardiolipin (1-16:0, 2-16:1, 4-18:1) + phosphatidylcholine (1-18:1, 2-16:1) ⇌ cardiolipin (1-16:0, 2-16:1, 3-16:1, 4-18:1) + 1-acylglycerophosphocholine (18:1) in the mitochondrial membrane. MLCL (1-16:0, 2-16:1, 4-18:1):PC (1-18:1, 2-16:1) acyltransferase, mitochondrial membrane (EC 2.3.1.23), encoded by TAZ1 [YPR140W].
- monolysocardiolipin (1-16:0, 2-16:1, 4-18:1) + phosphatidylcholine (1-18:1, 2-18:1) ⇌ 1-acylglycerophosphocholine (18:1) + cardiolipin (1-16:0, 2-16:1, 3-18:1, 4-18:1) in the mitochondrial membrane. MLCL (1-16:0, 2-16:1, 4-18:1):PC (1-18:1, 2-18:1) acyltransferase, mitochondrial membrane (EC 2.3.1.23), encoded by TAZ1 [YPR140W].
- monolysocardiolipin (1-16:1, 2-16:1, 4-18:1) + phosphatidylcholine (1-18:1, 2-18:1) ⇌ 1-acylglycerophosphocholine (18:1) + cardiolipin (1-16:1, 2-16:1, 3-18:1, 4-18:1) in the mitochondrial membrane. MLCL (1-16:1, 2-16:1, 4-18:1):PC (1-18:1, 2-18:1) acyltransferase, mitochondrial membrane (EC 2.3.1.23), encoded by TAZ1 [YPR140W].
- monolysocardiolipin (1-18:0, 2-16:1, 4-16:1) + phosphatidylcholine (1-18:1, 2-16:1) ⇌ cardiolipin (1-18:0, 2-16:1, 3-16:1, 4-16:1) + 1-acylglycerophosphocholine (18:1) in the mitochondrial membrane. MLCL (1-18:0, 2-16:1, 4-16:1):PC (1-18:1, 2-16:1) acyltransferase, mitochondrial membrane (EC 2.3.1.23), encoded by TAZ1 [YPR140W].
- H2O + cardiolipin (1-18:0, 2-16:1, 3-16:1, 4-16:1) → H+ + monolysocardiolipin (2-16:1, 3-16:1, 4-16:1) + stearate in the mitochondrial membrane. CL (1-18:0, 2-16:1, 3-16:1, 4-16:1) phospholipase (1-position), mitochondrial membrane (EC 3.5.1.-), encoded by CLD1 [YGR110W].
- monolysocardiolipin (1-18:0, 2-16:1, 4-16:1) + phosphatidylcholine (1-16:0, 2-16:1) ⇌ cardiolipin (1-18:0, 2-16:1, 3-16:1, 4-16:1) + 1-acylglycerophosphocholine (16:0) in the mitochondrial membrane. MLCL (1-18:0, 2-16:1, 4-16:1):PC (1-16:0, 2-16:1) acyltransferase, mitochondrial membrane (EC 2.3.1.23), encoded by TAZ1 [YPR140W].
- monolysocardiolipin (1-18:0, 2-16:1, 4-16:1) + phosphatidylcholine (1-16:1, 2-16:1) ⇌ cardiolipin (1-18:0, 2-16:1, 3-16:1, 4-16:1) + 1-acylglycerophosphocholine (16:1) in the mitochondrial membrane. MLCL (1-18:0, 2-16:1, 4-16:1):PC (1-16:1, 2-16:1) acyltransferase, mitochondrial membrane (EC 2.3.1.23), encoded by TAZ1 [YPR140W].
- monolysocardiolipin (1-18:0, 2-16:1, 4-16:1) + phosphatidylcholine (1-18:0, 2-16:1) ⇌ cardiolipin (1-18:0, 2-16:1, 3-16:1, 4-16:1) + 1-acylglycerophosphocholine (18:0) in the mitochondrial membrane. MLCL (1-18:0, 2-16:1, 4-16:1):PC (1-18:0, 2-16:1) acyltransferase, mitochondrial membrane (EC 2.3.1.23), encoded by TAZ1 [YPR140W].
- monolysocardiolipin (1-16:0, 2-16:1, 4-18:1) + phosphatidylcholine (1-18:0, 2-18:1) ⇌ 1-acylglycerophosphocholine (18:0) + cardiolipin (1-16:0, 2-16:1, 3-18:1, 4-18:1) in the mitochondrial membrane. MLCL (1-16:0, 2-16:1, 4-18:1):PC (1-18:0, 2-18:1) acyltransferase, mitochondrial membrane (EC 2.3.1.23), encoded by TAZ1 [YPR140W].
- monolysocardiolipin (1-16:1, 2-16:1, 4-18:1) + phosphatidylcholine (1-18:0, 2-18:1) ⇌ 1-acylglycerophosphocholine (18:0) + cardiolipin (1-16:1, 2-16:1, 3-18:1, 4-18:1) in the mitochondrial membrane. MLCL (1-16:1, 2-16:1, 4-18:1):PC (1-18:0, 2-18:1) acyltransferase, mitochondrial membrane (EC 2.3.1.23), encoded by TAZ1 [YPR140W].
- monolysocardiolipin (1-18:0, 2-16:1, 4-16:1) + phosphatidylcholine (1-18:0, 2-18:1) ⇌ cardiolipin (1-18:0, 2-16:1, 3-18:1, 4-16:1) + 1-acylglycerophosphocholine (18:0) in the mitochondrial membrane. MLCL (1-18:0, 2-16:1, 4-16:1):PC (1-18:0, 2-18:1) acyltransferase, mitochondrial membrane (EC 2.3.1.23), encoded by TAZ1 [YPR140W].
- H2O + cardiolipin (1-18:0, 2-16:1, 3-18:1, 4-16:1) → H+ + monolysocardiolipin (2-16:1, 3-18:1, 4-16:1) + stearate in the mitochondrial membrane. CL (1-18:0, 2-16:1, 3-18:1, 4-16:1) phospholipase (1-position), mitochondrial membrane (EC 3.5.1.-), encoded by CLD1 [YGR110W].
- monolysocardiolipin (1-18:0, 2-16:1, 4-16:1) + phosphatidylcholine (1-16:0, 2-18:1) ⇌ cardiolipin (1-18:0, 2-16:1, 3-18:1, 4-16:1) + 1-acylglycerophosphocholine (16:0) in the mitochondrial membrane. MLCL (1-18:0, 2-16:1, 4-16:1):PC (1-16:0, 2-18:1) acyltransferase, mitochondrial membrane (EC 2.3.1.23), encoded by TAZ1 [YPR140W].
- monolysocardiolipin (1-18:0, 2-16:1, 4-16:1) + phosphatidylcholine (1-16:1, 2-18:1) ⇌ cardiolipin (1-18:0, 2-16:1, 3-18:1, 4-16:1) + 1-acylglycerophosphocholine (16:1) in the mitochondrial membrane. MLCL (1-18:0, 2-16:1, 4-16:1):PC (1-16:1, 2-18:1) acyltransferase, mitochondrial membrane (EC 2.3.1.23), encoded by TAZ1 [YPR140W].
- monolysocardiolipin (1-18:0, 2-16:1, 4-16:1) + phosphatidylcholine (1-18:1, 2-18:1) ⇌ cardiolipin (1-18:0, 2-16:1, 3-18:1, 4-16:1) + 1-acylglycerophosphocholine (18:1) in the mitochondrial membrane. MLCL (1-18:0, 2-16:1, 4-16:1):PC (1-18:1, 2-18:1) acyltransferase, mitochondrial membrane (EC 2.3.1.23), encoded by TAZ1 [YPR140W].
- monolysocardiolipin (1-18:0, 2-16:1, 4-18:1) + phosphatidylcholine (1-18:1, 2-16:1) ⇌ cardiolipin (1-18:0, 2-16:1, 3-16:1, 4-18:1) + 1-acylglycerophosphocholine (18:1) in the mitochondrial membrane. MLCL (1-18:0, 2-16:1, 4-18:1):PC (1-18:1, 2-16:1) acyltransferase, mitochondrial membrane (EC 2.3.1.23), encoded by TAZ1 [YPR140W].
- H2O + cardiolipin (1-18:0, 2-16:1, 3-16:1, 4-18:1) → H+ + monolysocardiolipin (2-16:1, 3-16:1, 4-18:1) + stearate in the mitochondrial membrane. CL (1-18:0, 2-16:1, 3-16:1, 4-18:1) phospholipase (1-position), mitochondrial membrane (EC 3.5.1.-), encoded by CLD1 [YGR110W].
- monolysocardiolipin (1-18:0, 2-16:1, 4-18:1) + phosphatidylcholine (1-16:0, 2-16:1) ⇌ cardiolipin (1-18:0, 2-16:1, 3-16:1, 4-18:1) + 1-acylglycerophosphocholine (16:0) in the mitochondrial membrane. MLCL (1-18:0, 2-16:1, 4-18:1):PC (1-16:0, 2-16:1) acyltransferase, mitochondrial membrane (EC 2.3.1.23), encoded by TAZ1 [YPR140W].
- monolysocardiolipin (1-18:0, 2-16:1, 4-18:1) + phosphatidylcholine (1-16:1, 2-16:1) ⇌ cardiolipin (1-18:0, 2-16:1, 3-16:1, 4-18:1) + 1-acylglycerophosphocholine (16:1) in the mitochondrial membrane. MLCL (1-18:0, 2-16:1, 4-18:1):PC (1-16:1, 2-16:1) acyltransferase, mitochondrial membrane (EC 2.3.1.23), encoded by TAZ1 [YPR140W].
- monolysocardiolipin (1-18:0, 2-16:1, 4-18:1) + phosphatidylcholine (1-18:0, 2-16:1) ⇌ cardiolipin (1-18:0, 2-16:1, 3-16:1, 4-18:1) + 1-acylglycerophosphocholine (18:0) in the mitochondrial membrane. MLCL (1-18:0, 2-16:1, 4-18:1):PC (1-18:0, 2-16:1) acyltransferase, mitochondrial membrane (EC 2.3.1.23), encoded by TAZ1 [YPR140W].
- monolysocardiolipin (1-18:0, 2-16:1, 4-18:1) + phosphatidylcholine (1-18:0, 2-18:1) ⇌ 1-acylglycerophosphocholine (18:0) + cardiolipin (1-18:0, 2-16:1, 3-18:1, 4-18:1) in the mitochondrial membrane. MLCL (1-18:0, 2-16:1, 4-18:1):PC (1-18:0, 2-18:1) acyltransferase, mitochondrial membrane (EC 2.3.1.23), encoded by TAZ1 [YPR140W].
- monolysocardiolipin (1-18:1, 2-16:1, 4-18:1) + phosphatidylcholine (1-18:0, 2-18:1) ⇌ 1-acylglycerophosphocholine (18:0) + cardiolipin (1-18:1, 2-16:1, 3-18:1, 4-18:1) in the mitochondrial membrane. MLCL (1-18:1, 2-16:1, 4-18:1):PC (1-18:0, 2-18:1) acyltransferase, mitochondrial membrane (EC 2.3.1.23), encoded by TAZ1 [YPR140W].
- monolysocardiolipin (1-16:0, 2-18:1, 4-16:1) + phosphatidylcholine (1-18:0, 2-16:1) ⇌ cardiolipin (1-16:0, 2-18:1, 3-16:1, 4-16:1) + 1-acylglycerophosphocholine (18:0) in the mitochondrial membrane. MLCL (1-16:0, 2-18:1, 4-16:1):PC (1-18:0, 2-16:1) acyltransferase, mitochondrial membrane (EC 2.3.1.23), encoded by TAZ1 [YPR140W].
- H2O + cardiolipin (1-16:0, 2-18:1, 3-16:1, 4-16:1) → H+ + palmitate + monolysocardiolipin (2-18:1, 3-16:1, 4-16:1) in the mitochondrial membrane. CL (1-16:0, 2-18:1, 3-16:1, 4-16:1) phospholipase (1-position), mitochondrial membrane (EC 3.5.1.-), encoded by CLD1 [YGR110W].
- monolysocardiolipin (2-18:1, 3-16:1, 4-16:1) + phosphatidylcholine (1-16:0, 2-18:1) ⇌ 1-acylglycerophosphocholine (16:0) + cardiolipin (1-18:1, 2-18:1, 3-16:1, 4-16:1) in the mitochondrial membrane. MLCL (2-18:1, 3-16:1, 4-16:1):PC (1-16:0, 2-18:1) acyltransferase, mitochondrial membrane (EC 2.3.1.23), encoded by TAZ1 [YPR140W].
- monolysocardiolipin (2-18:1, 3-16:0, 4-16:1) + phosphatidylcholine (1-16:0, 2-18:1) ⇌ 1-acylglycerophosphocholine (16:0) + cardiolipin (1-18:1, 2-18:1, 3-16:0, 4-16:1) in the mitochondrial membrane. MLCL (2-18:1, 3-16:0, 4-16:1):PC (1-16:0, 2-18:1) acyltransferase, mitochondrial membrane (EC 2.3.1.23), encoded by TAZ1 [YPR140W].
- monolysocardiolipin (2-18:1, 3-18:0, 4-16:1) + phosphatidylcholine (1-16:0, 2-18:1) ⇌ 1-acylglycerophosphocholine (16:0) + cardiolipin (1-18:1, 2-18:1, 3-18:0, 4-16:1) in the mitochondrial membrane. MLCL (2-18:1, 3-18:0, 4-16:1):PC (1-16:0, 2-18:1) acyltransferase, mitochondrial membrane (EC 2.3.1.23), encoded by TAZ1 [YPR140W].
- monolysocardiolipin (2-18:1, 3-18:1, 4-16:1) + phosphatidylcholine (1-16:0, 2-18:1) ⇌ 1-acylglycerophosphocholine (16:0) + cardiolipin (1-18:1, 2-18:1, 3-18:1, 4-16:1) in the mitochondrial membrane. MLCL (2-18:1, 3-18:1, 4-16:1):PC (1-16:0, 2-18:1) acyltransferase, mitochondrial membrane (EC 2.3.1.23), encoded by TAZ1 [YPR140W].
- monolysocardiolipin (2-18:1, 3-16:0, 4-18:1) + phosphatidylcholine (1-16:0, 2-18:1) ⇌ 1-acylglycerophosphocholine (16:0) + cardiolipin (1-18:1, 2-18:1, 3-16:0, 4-18:1) in the mitochondrial membrane. MLCL (2-18:1, 3-16:0, 4-18:1):PC (1-16:0, 2-18:1) acyltransferase, mitochondrial membrane (EC 2.3.1.23), encoded by TAZ1 [YPR140W].
- monolysocardiolipin (2-18:1, 3-16:1, 4-18:1) + phosphatidylcholine (1-16:0, 2-18:1) ⇌ 1-acylglycerophosphocholine (16:0) + cardiolipin (1-18:1, 2-18:1, 3-16:1, 4-18:1) in the mitochondrial membrane. MLCL (2-18:1, 3-16:1, 4-18:1):PC (1-16:0, 2-18:1) acyltransferase, mitochondrial membrane (EC 2.3.1.23), encoded by TAZ1 [YPR140W].
- monolysocardiolipin (1-16:0, 2-16:1, 4-18:1) + phosphatidylcholine (1-16:0, 2-18:1) ⇌ 1-acylglycerophosphocholine (16:0) + cardiolipin (1-16:0, 2-16:1, 3-18:1, 4-18:1) in the mitochondrial membrane. MLCL (1-16:0, 2-16:1, 4-18:1):PC (1-16:0, 2-18:1) acyltransferase, mitochondrial membrane (EC 2.3.1.23), encoded by TAZ1 [YPR140W].
- monolysocardiolipin (1-16:1, 2-16:1, 4-18:1) + phosphatidylcholine (1-16:0, 2-18:1) ⇌ 1-acylglycerophosphocholine (16:0) + cardiolipin (1-16:1, 2-16:1, 3-18:1, 4-18:1) in the mitochondrial membrane. MLCL (1-16:1, 2-16:1, 4-18:1):PC (1-16:0, 2-18:1) acyltransferase, mitochondrial membrane (EC 2.3.1.23), encoded by TAZ1 [YPR140W].
- monolysocardiolipin (1-18:0, 2-16:1, 4-18:1) + phosphatidylcholine (1-16:0, 2-18:1) ⇌ 1-acylglycerophosphocholine (16:0) + cardiolipin (1-18:0, 2-16:1, 3-18:1, 4-18:1) in the mitochondrial membrane. MLCL (1-18:0, 2-16:1, 4-18:1):PC (1-16:0, 2-18:1) acyltransferase, mitochondrial membrane (EC 2.3.1.23), encoded by TAZ1 [YPR140W].
- monolysocardiolipin (1-18:1, 2-16:1, 4-18:1) + phosphatidylcholine (1-16:0, 2-18:1) ⇌ 1-acylglycerophosphocholine (16:0) + cardiolipin (1-18:1, 2-16:1, 3-18:1, 4-18:1) in the mitochondrial membrane. MLCL (1-18:1, 2-16:1, 4-18:1):PC (1-16:0, 2-18:1) acyltransferase, mitochondrial membrane (EC 2.3.1.23), encoded by TAZ1 [YPR140W].
- monolysocardiolipin (1-16:0, 2-18:1, 4-16:1) + phosphatidylcholine (1-16:0, 2-16:1) ⇌ cardiolipin (1-16:0, 2-18:1, 3-16:1, 4-16:1) + 1-acylglycerophosphocholine (16:0) in the mitochondrial membrane. MLCL (1-16:0, 2-18:1, 4-16:1):PC (1-16:0, 2-16:1) acyltransferase, mitochondrial membrane (EC 2.3.1.23), encoded by TAZ1 [YPR140W].
- monolysocardiolipin (1-16:0, 2-18:1, 4-16:1) + phosphatidylcholine (1-16:1, 2-16:1) ⇌ cardiolipin (1-16:0, 2-18:1, 3-16:1, 4-16:1) + 1-acylglycerophosphocholine (16:1) in the mitochondrial membrane. MLCL (1-16:0, 2-18:1, 4-16:1):PC (1-16:1, 2-16:1) acyltransferase, mitochondrial membrane (EC 2.3.1.23), encoded by TAZ1 [YPR140W].